Biosynthesis of cofactors - Romboutsia ilealis
KEGG pathway ril01240
Organism: Romboutsia ilealis (Prokaryotes > Bacteria > Clostridia > Romboutsia)
The steps and any description are KEGG's general ones. This genome's genes are matched to them by orthology.
Only part of this genome's gene assignments is listed here.
Class: Pathway map

Cobalamin biosynthesis, cobyrinate a,c-diamide => cobalamin (module M00122, complete in this genome):
1. Cob(II)yrinate a,c diamide => Adenosyl cobyrinate a,c diamide. 2 ATP + 2 Cob(II)yrinate a,c diamide + [Reduced NADPH---hemoprotein reductase] <=> 2 Triphosphate + 2 Adenosyl cobyrinate a,c diamide + [Oxidized NADPH---hemoprotein reductase] (R12184, EC 2.5.1.17). Catalysed by cob(I)alamin adenosyltransferase: CRIB_1052.
2. Adenosyl cobyrinate a,c diamide => Adenosyl cobyrinate hexaamide. Adenosyl cobyrinate a,c diamide + 4 L-Glutamine + 4 ATP + 4 H2O <=> Adenosyl cobyrinate hexaamide + 4 L-Glutamate + 4 Orthophosphate + 4 ADP (R05225, EC 6.3.5.10). Catalysed by adenosylcobyric acid synthase: CRIB_2261.
3. Adenosyl cobyrinate hexaamide => Adenosyl cobinamide. ATP + Adenosyl cobyrinate hexaamide + (R)-1-Aminopropan-2-ol <=> ADP + Orthophosphate + Adenosyl cobinamide (R07302, EC 6.3.1.10). Catalysed by adenosylcobinamide-phosphate synthase: CRIB_2259.
4. Adenosyl cobinamide => Adenosyl cobinamide phosphate. Adenosyl cobinamide + ATP <=> Adenosyl cobinamide phosphate + ADP (R05221, EC 2.7.1.156). Catalysed by adenosylcobinamide kinase / adenosylcobinamide-phosphate guanylyltransferase: CRIB_2265. Alternatively: Adenosyl cobinamide + GTP <=> Adenosyl cobinamide phosphate + GDP (R06558, EC 2.7.1.156). Catalysed by adenosylcobinamide kinase / adenosylcobinamide-phosphate guanylyltransferase: CRIB_2265.
Alternative to steps 3-4: Adenosyl cobyrinate hexaamide => Adenosyl cobinamide phosphate. Adenosyl cobyrinate hexaamide + D-1-Aminopropan-2-ol O-phosphate + ATP <=> Adenosyl cobinamide phosphate + ADP + Orthophosphate (R06529, EC 6.3.1.10). Catalysed by adenosylcobinamide-phosphate synthase: CRIB_2259.
5. Adenosyl cobinamide phosphate => Adenosine-GDP-cobinamide. Adenosyl cobinamide phosphate + GTP <=> Adenosine-GDP-cobinamide + Diphosphate (R05222, EC 2.7.7.62). Catalysed by adenosylcobinamide kinase / adenosylcobinamide-phosphate guanylyltransferase: CRIB_2265.
6. New starting compound: Dimethylbenzimidazole => N1-(5-Phospho-alpha-D-ribosyl)-5,6-dimethylbenzimidazole. Nicotinate D-ribonucleotide + Dimethylbenzimidazole <=> Nicotinate + N1-(5-Phospho-alpha-D-ribosyl)-5,6-dimethylbenzimidazole + H+ (R04148, EC 2.4.2.21). Catalysed by nicotinate-nucleotide--dimethylbenzimidazole phosphoribosyltransferase: CRIB_2266.
7. N1-(5-Phospho-alpha-D-ribosyl)-5,6-dimethylbenzimidazole => alpha-Ribazole. N1-(5-Phospho-alpha-D-ribosyl)-5,6-dimethylbenzimidazole + H2O <=> alpha-Ribazole + Orthophosphate (R04594, EC 3.1.3.73). Catalysed by alpha-ribazole phosphatase: CRIB_2263.
8. Adenosine-GDP-cobinamide + alpha-Ribazole => Cobamide coenzyme. Cobamide coenzyme + GMP <=> Adenosine-GDP-cobinamide + alpha-Ribazole (R05223, EC 2.7.8.26). Catalysed by adenosylcobinamide-GDP ribazoletransferase: CRIB_2264.

Coenzyme A biosynthesis, pantothenate => CoA (module M00120, complete in this genome):
1. Pantothenate => D-4'-Phosphopantothenate. ATP + Pantothenate <=> ADP + D-4'-Phosphopantothenate (R03018, EC 2.7.1.33). Catalysed by type III pantothenate kinase: CRIB_2355.
2. D-4'-Phosphopantothenate => (R)-4'-Phosphopantothenoyl-L-cysteine. CTP + D-4'-Phosphopantothenate + L-Cysteine <=> CMP + Diphosphate + (R)-4'-Phosphopantothenoyl-L-cysteine (R04231, EC 6.3.2.5). Catalysed by phosphopantothenoylcysteine decarboxylase / phosphopantothenate---cysteine ligase: CRIB_1951.
3. (R)-4'-Phosphopantothenoyl-L-cysteine => Pantetheine 4'-phosphate. (R)-4'-Phosphopantothenoyl-L-cysteine <=> Pantetheine 4'-phosphate + CO2 (R03269, EC 4.1.1.36). Catalysed by phosphopantothenoylcysteine decarboxylase / phosphopantothenate---cysteine ligase: CRIB_1951.
4. Pantetheine 4'-phosphate => Dephospho-CoA. ATP + Pantetheine 4'-phosphate <=> Diphosphate + Dephospho-CoA (R03035, EC 2.7.7.3). Catalysed by pantetheine-phosphate adenylyltransferase: CRIB_1931.
5. Dephospho-CoA => CoA. ATP + Dephospho-CoA <=> ADP + CoA (R00130, EC 2.7.1.24). Catalysed by dephospho-CoA kinase: CRIB_387.

Siroheme biosynthesis, glutamyl-tRNA => siroheme (module M00846, partly present):
1. L-Glutamyl-tRNA(Glu) => (S)-4-Amino-5-oxopentanoate. L-Glutamyl-tRNA(Glu) + NADPH + H+ <=> (S)-4-Amino-5-oxopentanoate + tRNA(Glu) + NADP+ (R04109, EC 1.2.1.70). Catalysed by glutamyl-tRNA reductase: CRIB_2268.
2. (S)-4-Amino-5-oxopentanoate => 5-Aminolevulinate. 5-Aminolevulinate <=> (S)-4-Amino-5-oxopentanoate (R02272, EC 5.4.3.8). Catalysed by glutamate-1-semialdehyde 2,1-aminomutase: CRIB_2267.
3. 5-Aminolevulinate => Porphobilinogen. 2 5-Aminolevulinate <=> Porphobilinogen + 2 H2O (R00036, EC 4.2.1.24). Catalysed by porphobilinogen synthase: CRIB_2253.
4. Porphobilinogen => Hydroxymethylbilane. 4 Porphobilinogen + H2O <=> Hydroxymethylbilane + 4 Ammonia (R00084, EC 2.5.1.61). Catalysed by hydroxymethylbilane synthase: CRIB_2255.
5. Hydroxymethylbilane => Uroporphyrinogen III. Hydroxymethylbilane <=> Uroporphyrinogen III + H2O (R03165, EC 4.2.1.75). Catalysed by uroporphyrinogen III methyltransferase / synthase: CRIB_2254.
6. Uroporphyrinogen III => Precorrin 2. 2 S-Adenosyl-L-methionine + Uroporphyrinogen III <=> 2 S-Adenosyl-L-homocysteine + Precorrin 2 (R03194, EC 2.1.1.107). Catalysed by uroporphyrinogen III methyltransferase / synthase: CRIB_2254.
7. Precorrin 2 => Sirohydrochlorin. Precorrin 2 + NAD+ <=> Sirohydrochlorin + NADH + H+ (R03947, EC 1.3.1.76). Catalysed by precorrin-2 dehydrogenase: CRIB_2252.
8. Sirohydrochlorin => Siroheme. Reaction R02864.

De novo pyrimidine biosynthesis, glutamine (+ PRPP) => UMP (module M00051, partly present):
1. L-Glutamine => Carbamoyl phosphate. 2 ATP + L-Glutamine + HCO3- + H2O <=> 2 ADP + Orthophosphate + L-Glutamate + Carbamoyl phosphate (R00575, EC 6.3.5.5). Catalysed by carbamoyl-phosphate synthase large subunit: CRIB_2377; carbamoyl-phosphate synthase small subunit: CRIB_2378.
2. Carbamoyl phosphate => N-Carbamoyl-L-aspartate. Carbamoyl phosphate + L-Aspartate <=> Orthophosphate + N-Carbamoyl-L-aspartate (R01397, EC 2.1.3.2). Catalysed by aspartate carbamoyltransferase catalytic subunit: CRIB_2317.
3. N-Carbamoyl-L-aspartate => (S)-Dihydroorotate. (S)-Dihydroorotate + H2O <=> N-Carbamoyl-L-aspartate (R01993, EC 3.5.2.3). Catalysed by dihydroorotase: CRIB_982.
4. (S)-Dihydroorotate => Orotate. (S)-Dihydroorotate + NAD+ <=> Orotate + H+ + NADH (R01869, EC 1.3.1.14). Catalysed by dihydroorotate dehydrogenase electron transfer subunit: CRIB_2316; dihydroorotate dehydrogenase (NAD+) catalytic subunit: CRIB_2315.
5. Orotate + 5-Phospho-alpha-D-ribose 1-diphosphate => Orotidine 5'-phosphate. Orotidine 5'-phosphate + Diphosphate <=> Orotate + 5-Phospho-alpha-D-ribose 1-diphosphate (R01870, EC 2.4.2.10). Catalysed by orotate phosphoribosyltransferase: CRIB_2314.
6. Orotidine 5'-phosphate => UMP. Orotidine 5'-phosphate <=> UMP + CO2 (R00965, EC 4.1.1.23). Catalysed by orotidine-5'-phosphate decarboxylase: CRIB_2379.

Adenine ribonucleotide biosynthesis, IMP => ADP,ATP (module M00049, partly present):
1. IMP => N6-(1,2-Dicarboxyethyl)-AMP. GTP + IMP + L-Aspartate <=> GDP + Orthophosphate + N6-(1,2-Dicarboxyethyl)-AMP (R01135, EC 6.3.4.4). Catalysed by adenylosuccinate synthase: CRIB_2400.
2. N6-(1,2-Dicarboxyethyl)-AMP => AMP. N6-(1,2-Dicarboxyethyl)-AMP <=> Fumarate + AMP (R01083, EC 4.3.2.2). Catalysed by adenylosuccinate lyase: CRIB_1785.
3. AMP => ADP. ATP + AMP <=> 2 ADP (R00127, EC 2.7.4.3). Catalysed by adenylate kinase: CRIB_2506.
4. ADP => ATP. Reaction R00331.

Further reactions:
Sirohydrochlorin => Cobalt-sirohydrochlorin. Sirohydrochlorin + Cobalt ion <=> Cobalt-sirohydrochlorin + 2 H+ (R05807, EC 4.99.1.3). Catalysed by sirohydrochlorin cobaltochelatase: CRIB_2256.
Cobyrinate => Cob(II)yrinate a,c diamide. Cobyrinate + 2 L-Glutamine + 2 ATP + 2 H2O <=> Cob(II)yrinate a,c diamide + 2 L-Glutamate + 2 ADP + 2 Orthophosphate (R05815, EC 6.3.5.11). Catalysed by cobyrinic acid a,c-diamide synthase: CRIB_2260.
Hydrogenobyrinate => Hydrogenobyrinate a,c diamide. Hydrogenobyrinate + 2 L-Glutamine + 2 ATP + 2 H2O <=> Hydrogenobyrinate a,c diamide + 2 Orthophosphate + 2 L-Glutamate + 2 ADP (R05224, EC 6.3.5.9). Catalysed by cobyrinic acid a,c-diamide synthase: CRIB_2260.
L-Glutamate => L-Glutamyl-tRNA(Glu). tRNA(Glu) + L-Glutamate + ATP <=> L-Glutamyl-tRNA(Glu) + Diphosphate + AMP (R05578, EC 6.1.1.24). Catalysed by nondiscriminating glutamyl-tRNA synthetase: CRIB_2461.
Malonyl-[acp] methyl ester => 3-Ketoglutaryl-[acp] methyl ester. Malonyl-[acp] methyl ester + Malonyl-[acyl-carrier protein] <=> 3-Ketoglutaryl-[acp] methyl ester + CO2 + Acyl-carrier protein (R10115, EC 2.3.1.179). Catalysed by 3-oxoacyl-[acyl-carrier-protein] synthase II: CRIB_965.
3-Hydroxyglutaryl-[acp] methyl ester => Enoylglutaryl-[acp] methyl ester. 3-Hydroxyglutaryl-[acp] methyl ester <=> Enoylglutaryl-[acp] methyl ester + H2O (R10117, EC 4.2.1.59). Catalysed by 3-hydroxyacyl-[acyl-carrier-protein] dehydratase: CRIB_967.
Glutaryl-[acp] methyl ester => 3-Ketopimeloyl-[acp] methyl ester. Glutaryl-[acp] methyl ester + Malonyl-[acyl-carrier protein] <=> 3-Ketopimeloyl-[acp] methyl ester + CO2 + Acyl-carrier protein (R10119, EC 2.3.1.179). Catalysed by 3-oxoacyl-[acyl-carrier-protein] synthase II: CRIB_965.
3-Hydroxypimeloyl-[acp] methyl ester => Enoylpimeloyl-[acp] methyl ester. 3-Hydroxypimeloyl-[acp] methyl ester <=> Enoylpimeloyl-[acp] methyl ester + H2O (R10121, EC 4.2.1.59). Catalysed by 3-hydroxyacyl-[acyl-carrier-protein] dehydratase: CRIB_967.
Adenylyl-[sulfur-carrier protein] => Thiocarboxy-[sulfur-carrier protein]. [Enzyme]-S-sulfanylcysteine + Adenylyl-[sulfur-carrier protein] + Reduced acceptor <=> AMP + Thiocarboxy-[sulfur-carrier protein] + [Enzyme]-cysteine + Acceptor (R07461, EC 2.8.1.4). Catalysed by tRNA uracil 4-sulfurtransferase: CRIB_2143.
L-Tyrosine => Iminoglycine. L-Tyrosine + S-Adenosyl-L-methionine + Reduced acceptor <=> Iminoglycine + 4-Cresol + 5'-Deoxyadenosine + L-Methionine + Acceptor (R10246, EC 4.1.99.19). Catalysed by 2-iminoacetate synthase: CRIB_739.
Nicotinate D-ribonucleotide => Deamino-NAD+. ATP + Nicotinate D-ribonucleotide <=> Diphosphate + Deamino-NAD+ (R03005, EC 2.7.7.18). Catalysed by nicotinate-nucleotide adenylyltransferase: CRIB_421.
Deamino-NAD+ => NAD+. ATP + Deamino-NAD+ + Ammonia <=> AMP + Diphosphate + NAD+ (R00189, EC 6.3.1.5). Catalysed by NAD+ synthase: CRIB_2113.
6-(Hydroxymethyl)-7,8-dihydropterin => Dihydropteroate. 6-(Hydroxymethyl)-7,8-dihydropterin + 4-Aminobenzoate <=> Dihydropteroate + H2O (R03066, EC 2.5.1.15). Catalysed by dihydropteroate synthase: CRIB_1715.
6-Hydroxymethyl-7,8-dihydropterin diphosphate => Dihydropteroate. 6-Hydroxymethyl-7,8-dihydropterin diphosphate + 4-Aminobenzoate <=> Diphosphate + Dihydropteroate (R03067, EC 2.5.1.15). Catalysed by dihydropteroate synthase: CRIB_1715.
Dihydropteroate => Dihydrofolate. ATP + Dihydropteroate + L-Glutamate <=> ADP + Orthophosphate + Dihydrofolate (R02237, EC 6.3.2.12, 6.3.2.17). Catalysed by dihydrofolate synthase / folylpolyglutamate synthase: CRIB_167.
D-Glucose 1-phosphate => UDP-glucose. UTP + D-Glucose 1-phosphate <=> Diphosphate + UDP-glucose (R00289, EC 2.7.7.9). Catalysed by UTP--glucose-1-phosphate uridylyltransferase: CRIB_1656.
Thiamine => Thiamin diphosphate. ATP + Thiamine <=> AMP + Thiamin diphosphate (R00619, EC 2.7.6.2). Catalysed by thiamine pyrophosphokinase: CRIB_1939.
Dethiobiotin => Biotin. Dethiobiotin + Sulfur donor + 2 S-Adenosyl-L-methionine + 2 e- + 2 H+ <=> Biotin + 2 L-Methionine + 2 5'-Deoxyadenosine (R01078, EC 2.8.1.6). Catalysed by biotin synthase: CRIB_738.
GTP => (8S)-3',8-Cyclo-7,8-dihydroguanosine 5'-triphosphate. GTP + S-Adenosyl-L-methionine + Reduced acceptor <=> (8S)-3',8-Cyclo-7,8-dihydroguanosine 5'-triphosphate + 5'-Deoxyadenosine + L-Methionine + Acceptor (R09394, EC 4.1.99.22). Catalysed by GTP 3',8-cyclase: CRIB_1687.
UMP <=> UDP. ATP + UMP <=> ADP + UDP (R00158, EC 2.7.4.22). Catalysed by uridylate kinase: CRIB_1672.
10-Formyltetrahydrofolate => Tetrahydrofolate. Tetrahydrofolate + Formate + ATP <=> ADP + Orthophosphate + 10-Formyltetrahydrofolate (R00943, EC 6.3.4.3). Catalysed by formate--tetrahydrofolate ligase: CRIB_2169.
Chorismate => 4-Amino-4-deoxychorismate. Chorismate + L-Glutamine <=> 4-Amino-4-deoxychorismate + L-Glutamate (R01716, EC 2.6.1.85). Catalysed by para-aminobenzoate synthetase component II: CRIB_1720; para-aminobenzoate synthetase component I: CRIB_1719.
4-Amino-4-deoxychorismate => 4-Aminobenzoate. 4-Amino-4-deoxychorismate <=> 4-Aminobenzoate + Pyruvate (R05553, EC 4.1.3.38). Catalysed by 4-amino-4-deoxychorismate lyase: CRIB_1718.
GTP => 7,8-Dihydroneopterin 3'-triphosphate. GTP + H2O <=> 7,8-Dihydroneopterin 3'-triphosphate + Formate (R00424, EC 3.5.4.16). Catalysed by GTP cyclohydrolase IA: CRIB_1716.
Tetrahydrofolate <=> THF-L-glutamate. ATP + Tetrahydrofolate + L-Glutamate <=> ADP + Orthophosphate + THF-L-glutamate (R00942, EC 6.3.2.17). Catalysed by dihydrofolate synthase / folylpolyglutamate synthase: CRIB_167.
Enzyme N6-(dihydrolipoyl)lysine <=> Enzyme N6-(lipoyl)lysine. Enzyme N6-(dihydrolipoyl)lysine + NAD+ <=> Enzyme N6-(lipoyl)lysine + NADH + H+ (R07618, EC 1.8.1.4). Catalysed by dihydrolipoyl dehydrogenase: CRIB_2164.
Pyridoxal <=> Pyridoxal phosphate. ATP + Pyridoxal <=> ADP + Pyridoxal phosphate (R00174, EC 2.7.1.35). Catalysed by pyridoxine kinase: CRIB_1767.
L-Methionine => S-Adenosyl-L-methionine. Orthophosphate + Diphosphate + S-Adenosyl-L-methionine <=> ATP + L-Methionine + H2O (R00177, EC 2.5.1.6). Catalysed by S-adenosylmethionine synthetase: CRIB_2337.
Nicotinate => Nicotinate D-ribonucleotide. Nicotinate D-ribonucleotide + Diphosphate + ADP + Orthophosphate <=> Nicotinate + 5-Phospho-alpha-D-ribose 1-diphosphate + ATP + H2O + H+ (R01724, EC 6.3.4.21). Catalysed by nicotinate phosphoribosyltransferase: CRIB_9.
Cob(I)alamin => Cobamide coenzyme. ATP + Cob(I)alamin <=> Triphosphate + Cobamide coenzyme (R01492, EC 2.5.1.17). Catalysed by cob(I)alamin adenosyltransferase: CRIB_1052.
Pyridoxine <=> Pyridoxine phosphate. ATP + Pyridoxine <=> ADP + Pyridoxine phosphate (R01909, EC 2.7.1.35). Catalysed by pyridoxine kinase: CRIB_1767.
Octanoic acid => [Lipoyl-carrier protein E2]-N6-octanoyl-L-lysine. ATP + Octanoic acid + Lipoyl-carrier protein E2 <=> [Lipoyl-carrier protein E2]-N6-octanoyl-L-lysine + AMP + Diphosphate (R12429, EC 6.3.1.20). Catalysed by lipoate---protein ligase: CRIB_1698.
THF-polyglutamate <=> THF-polyglutamate. ATP + THF-polyglutamate(n) + L-Glutamate <=> ADP + Orthophosphate + THF-polyglutamate(n+1) (R04241, EC 6.3.2.17). Catalysed by dihydrofolate synthase / folylpolyglutamate synthase: CRIB_167.

Modules complete in this genome:
Coenzyme A biosynthesis, pantothenate => CoA (M00120)
Cobalamin biosynthesis, cobyrinate a,c-diamide => cobalamin (M00122)
